Model Exported from COBRA Toolbox (emilpaulitz/PCM): galactolipid synthesis, prokaryotic pathway
Organism: an organism or community that the file does not name
38 reactions and 4 genes.

1. monogalactosyldiacylglycerol synthase (MGDGS_h1), EC 2.4.1.46
   UDP-alpha-D-galactose [chloroplast] + [GL0201] DG(16:0/16:0) [chloroplastMembrane] -> Uridine diphosphate [chloroplast] + H+, proton [chloroplast] + [GL0501] MGDG(16:0/16:0) [chloroplastMembrane]

2. palmitoyl-(glycerolipid) 7-desaturase (FAD5_h1), EC 1.14.19.42
   O2, oxygen [chloroplast] + 2 H+, proton [chloroplast] + 2 Reduced ferredoxin [chloroplast] + [GL0501] MGDG(16:0/16:0) [chloroplastMembrane] -> 2 H2O, water [chloroplast] + 2 Oxidized ferredoxin [chloroplast] + [GL0501] MGDG(16:0/16:1(7Z)) [chloroplastMembrane]
   Genes: ATBla_1_3G25000

3. palmitoyl-(glycerolipid) 7-desaturase (FAD5_h2), EC 1.14.19.42
   O2, oxygen [chloroplast] + 2 H+, proton [chloroplast] + 2 Reduced ferredoxin [chloroplast] + [GL0501] MGDG(16:0/16:1(7Z)) [chloroplastMembrane] -> 2 H2O, water [chloroplast] + 2 Oxidized ferredoxin [chloroplast] + [GL0501] MGDG(16:1(7Z)/16:1(7Z)) [chloroplastMembrane]
   Genes: ATBla_1_3G25000

4. omega-6 fatty acid desaturase, chloroplastic (FAD6_h1), EC 1.14.19.23
   O2, oxygen [chloroplast] + 2 H+, proton [chloroplast] + 2 Reduced ferredoxin [chloroplast] + [GL0501] MGDG(16:1(7Z)/16:1(7Z)) [chloroplastMembrane] -> 2 H2O, water [chloroplast] + 2 Oxidized ferredoxin [chloroplast] + [GL0501] MGDG(16:1(7Z)/16:2(7Z,10Z)) [chloroplastMembrane]
   Genes: ATBla_1_4G37880

5. omega-6 fatty acid desaturase, chloroplastic (FAD6_h2), EC 1.14.19.23
   O2, oxygen [chloroplast] + 2 H+, proton [chloroplast] + 2 Reduced ferredoxin [chloroplast] + [GL0501] MGDG(16:1(7Z)/16:2(7Z,10Z)) [chloroplastMembrane] -> 2 H2O, water [chloroplast] + 2 Oxidized ferredoxin [chloroplast] + [GL0501] MGDG(16:2(7Z,10Z)/16:2(7Z,10Z)) [chloroplastMembrane]
   Genes: ATBla_1_4G37880

6. sn-2 acyl-lipid omega-3 desaturase, chloroplastic (FAD7_8_h1_EXP_1), EC 1.14.19.35
   O2, oxygen [chloroplast] + 2 H+, proton [chloroplast] + 2 Reduced ferredoxin [chloroplast] + [GL0501] MGDG(16:2(7Z,10Z)/16:2(7Z,10Z)) [chloroplastMembrane] -> 2 H2O, water [chloroplast] + 2 Oxidized ferredoxin [chloroplast] + [GL0501] MGDG(16:2(7Z,10Z)/16:3(7Z,10Z,13Z)) [chloroplastMembrane]
   Genes: ATBla_1_3G19980

7. sn-2 acyl-lipid omega-3 desaturase, chloroplastic (FAD7_8_h1_EXP_2), EC 1.14.19.35
   O2, oxygen [chloroplast] + 2 H+, proton [chloroplast] + 2 Reduced ferredoxin [chloroplast] + [GL0501] MGDG(16:2(7Z,10Z)/16:2(7Z,10Z)) [chloroplastMembrane] -> 2 H2O, water [chloroplast] + 2 Oxidized ferredoxin [chloroplast] + [GL0501] MGDG(16:2(7Z,10Z)/16:3(7Z,10Z,13Z)) [chloroplastMembrane]
   Genes: ATBla_1_5G14400

8. omega-6 fatty acid desaturase, chloroplastic (FAD6_h7), EC 1.14.19.23
   O2, oxygen [chloroplast] + 2 H+, proton [chloroplast] + 2 Reduced ferredoxin [chloroplast] + [GL0501] MGDG(16:0/16:1(7Z)) [chloroplastMembrane] -> 2 H2O, water [chloroplast] + 2 Oxidized ferredoxin [chloroplast] + [GL0501] MGDG(16:0/16:2(7Z,10Z)) [chloroplastMembrane]
   Genes: ATBla_1_4G37880

9. sn-2 acyl-lipid omega-3 desaturase, chloroplastic (FAD7_8_h2_EXP_1), EC 1.14.19.35
   O2, oxygen [chloroplast] + 2 H+, proton [chloroplast] + 2 Reduced ferredoxin [chloroplast] + [GL0501] MGDG(16:0/16:2(7Z,10Z)) [chloroplastMembrane] -> 2 H2O, water [chloroplast] + 2 Oxidized ferredoxin [chloroplast] + [GL0501] MGDG(16:0/16:3(7Z,10Z,13Z)) [chloroplastMembrane]
   Genes: ATBla_1_3G19980

10. sn-2 acyl-lipid omega-3 desaturase, chloroplastic (FAD7_8_h2_EXP_2), EC 1.14.19.35
   O2, oxygen [chloroplast] + 2 H+, proton [chloroplast] + 2 Reduced ferredoxin [chloroplast] + [GL0501] MGDG(16:0/16:2(7Z,10Z)) [chloroplastMembrane] -> 2 H2O, water [chloroplast] + 2 Oxidized ferredoxin [chloroplast] + [GL0501] MGDG(16:0/16:3(7Z,10Z,13Z)) [chloroplastMembrane]
   Genes: ATBla_1_5G14400

11. palmitoyl-(glycerolipid) 7-desaturase (FAD5_h3), EC 1.14.19.42
   O2, oxygen [chloroplast] + 2 H+, proton [chloroplast] + 2 Reduced ferredoxin [chloroplast] + [GL0501] MGDG(18:1(9Z)/16:0), prokaryotic [chloroplastMembrane] -> 2 H2O, water [chloroplast] + 2 Oxidized ferredoxin [chloroplast] + [GL0501] MGDG(18:1(9Z)/16:1(7Z)), prokaryotic [chloroplastMembrane]
   Genes: ATBla_1_3G25000

12. omega-6 fatty acid desaturase, chloroplastic (FAD6_h3), EC 1.14.19.23
   O2, oxygen [chloroplast] + 2 H+, proton [chloroplast] + 2 Reduced ferredoxin [chloroplast] + [GL0501] MGDG(18:1(9Z)/16:1(7Z)), prokaryotic [chloroplastMembrane] -> 2 H2O, water [chloroplast] + 2 Oxidized ferredoxin [chloroplast] + [GL0501] MGDG(18:2(9Z,12Z)/16:1(7Z)), prokaryotic [chloroplastMembrane]
   Genes: ATBla_1_4G37880

13. digalactosyldiacylglycerol synthase (DGDGS_h9), EC 2.4.1.241
   UDP-alpha-D-galactose [chloroplast] + [GL0501] MGDG(18:2(9Z,12Z)/16:1(7Z)), prokaryotic [chloroplastMembrane] -> Uridine diphosphate [chloroplast] + H+, proton [chloroplast] + [GL0501] DGDG(18:2(9Z,12Z)/16:1(7Z)), prokaryotic [chloroplastMembrane]

14. omega-6 fatty acid desaturase, chloroplastic (FAD6_h10), EC 1.14.19.23
   O2, oxygen [chloroplast] + 2 H+, proton [chloroplast] + 2 Reduced ferredoxin [chloroplast] + [GL0501] DGDG(18:1(9Z)/16:0), prokaryotic [chloroplastMembrane] -> 2 H2O, water [chloroplast] + 2 Oxidized ferredoxin [chloroplast] + [GL0501] DGDG(18:2(9Z,12Z)/16:0), prokaryotic [chloroplastMembrane]
   Genes: ATBla_1_4G37880

15. sn-2 acyl-lipid omega-3 desaturase, chloroplastic (FAD7_8_h8_EXP_1), EC 1.14.19.35
   O2, oxygen [chloroplast] + 2 H+, proton [chloroplast] + 2 Reduced ferredoxin [chloroplast] + [GL0501] DGDG(18:2(9Z,12Z)/16:0), prokaryotic [chloroplastMembrane] -> 2 H2O, water [chloroplast] + 2 Oxidized ferredoxin [chloroplast] + [GL0501] DGDG(18:3(9Z,12Z,15Z)/16:0), prokaryotic [chloroplastMembrane]
   Genes: ATBla_1_3G19980

16. sn-2 acyl-lipid omega-3 desaturase, chloroplastic (FAD7_8_h8_EXP_2), EC 1.14.19.35
   O2, oxygen [chloroplast] + 2 H+, proton [chloroplast] + 2 Reduced ferredoxin [chloroplast] + [GL0501] DGDG(18:2(9Z,12Z)/16:0), prokaryotic [chloroplastMembrane] -> 2 H2O, water [chloroplast] + 2 Oxidized ferredoxin [chloroplast] + [GL0501] DGDG(18:3(9Z,12Z,15Z)/16:0), prokaryotic [chloroplastMembrane]
   Genes: ATBla_1_5G14400

17. omega-6 fatty acid desaturase, chloroplastic (FAD6_h11), EC 1.14.19.23
   O2, oxygen [chloroplast] + 2 H+, proton [chloroplast] + 2 Reduced ferredoxin [chloroplast] + [GL0501] DGDG(18:1(9Z)/16:2(7Z,10Z)), prokaryotic [chloroplastMembrane] -> 2 H2O, water [chloroplast] + 2 Oxidized ferredoxin [chloroplast] + [GL0501] DGDG(18:2(9Z,12Z)/16:2(7Z,10Z)), prokaryotic [chloroplastMembrane]
   Genes: ATBla_1_4G37880

18. sn-2 acyl-lipid omega-3 desaturase, chloroplastic (FAD7_8_h9_EXP_1), EC 1.14.19.35
   O2, oxygen [chloroplast] + 2 H+, proton [chloroplast] + 2 Reduced ferredoxin [chloroplast] + [GL0501] DGDG(18:2(9Z,12Z)/16:2(7Z,10Z)), prokaryotic [chloroplastMembrane] -> 2 H2O, water [chloroplast] + 2 Oxidized ferredoxin [chloroplast] + [GL0501] DGDG(18:3(9Z,12Z,15Z)/16:2(7Z,10Z)), prokaryotic [chloroplastMembrane]
   Genes: ATBla_1_3G19980

19. sn-2 acyl-lipid omega-3 desaturase, chloroplastic (FAD7_8_h9_EXP_2), EC 1.14.19.35
   O2, oxygen [chloroplast] + 2 H+, proton [chloroplast] + 2 Reduced ferredoxin [chloroplast] + [GL0501] DGDG(18:2(9Z,12Z)/16:2(7Z,10Z)), prokaryotic [chloroplastMembrane] -> 2 H2O, water [chloroplast] + 2 Oxidized ferredoxin [chloroplast] + [GL0501] DGDG(18:3(9Z,12Z,15Z)/16:2(7Z,10Z)), prokaryotic [chloroplastMembrane]
   Genes: ATBla_1_5G14400

20. omega-6 fatty acid desaturase, chloroplastic (FAD6_h4), EC 1.14.19.23
   O2, oxygen [chloroplast] + 2 H+, proton [chloroplast] + 2 Reduced ferredoxin [chloroplast] + [GL0501] MGDG(18:1(9Z)/16:1(7Z)), prokaryotic [chloroplastMembrane] -> 2 H2O, water [chloroplast] + 2 Oxidized ferredoxin [chloroplast] + [GL0501] MGDG(18:1(9Z)/16:2(7Z,10Z)), prokaryotic [chloroplastMembrane]
   Genes: ATBla_1_4G37880

21. omega-6 fatty acid desaturase, chloroplastic (FAD6_h6), EC 1.14.19.23
   O2, oxygen [chloroplast] + 2 H+, proton [chloroplast] + 2 Reduced ferredoxin [chloroplast] + [GL0501] MGDG(18:1(9Z)/16:2(7Z,10Z)), prokaryotic [chloroplastMembrane] -> 2 H2O, water [chloroplast] + 2 Oxidized ferredoxin [chloroplast] + [GL0501] MGDG(18:2(9Z,12Z)/16:2(7Z,10Z)), prokaryotic [chloroplastMembrane]
   Genes: ATBla_1_4G37880

22. sn-2 acyl-lipid omega-3 desaturase, chloroplastic (FAD7_8_h3_EXP_1), EC 1.14.19.35
   O2, oxygen [chloroplast] + 2 H+, proton [chloroplast] + 2 Reduced ferredoxin [chloroplast] + [GL0501] MGDG(18:2(9Z,12Z)/16:2(7Z,10Z)), prokaryotic [chloroplastMembrane] -> 2 H2O, water [chloroplast] + 2 Oxidized ferredoxin [chloroplast] + [GL0501] MGDG(18:2(9Z,12Z)/16:3(7Z,10Z,13Z)), prokaryotic [chloroplastMembrane]
   Genes: ATBla_1_3G19980

23. sn-2 acyl-lipid omega-3 desaturase, chloroplastic (FAD7_8_h5_EXP_1), EC 1.14.19.35
   O2, oxygen [chloroplast] + 2 H+, proton [chloroplast] + 2 Reduced ferredoxin [chloroplast] + [GL0501] MGDG(18:2(9Z,12Z)/16:3(7Z,10Z,13Z)), prokaryotic [chloroplastMembrane] -> 2 H2O, water [chloroplast] + 2 Oxidized ferredoxin [chloroplast] + [GL0501] MGDG(18:3(9Z,12Z,15Z)/16:3(7Z,10Z,13Z)), prokaryotic [chloroplastMembrane]
   Genes: ATBla_1_3G19980

24. sn-2 acyl-lipid omega-3 desaturase, chloroplastic (FAD7_8_h5_EXP_2), EC 1.14.19.35
   O2, oxygen [chloroplast] + 2 H+, proton [chloroplast] + 2 Reduced ferredoxin [chloroplast] + [GL0501] MGDG(18:2(9Z,12Z)/16:3(7Z,10Z,13Z)), prokaryotic [chloroplastMembrane] -> 2 H2O, water [chloroplast] + 2 Oxidized ferredoxin [chloroplast] + [GL0501] MGDG(18:3(9Z,12Z,15Z)/16:3(7Z,10Z,13Z)), prokaryotic [chloroplastMembrane]
   Genes: ATBla_1_5G14400

25. sn-2 acyl-lipid omega-3 desaturase, chloroplastic (FAD7_8_h3_EXP_2), EC 1.14.19.35
   O2, oxygen [chloroplast] + 2 H+, proton [chloroplast] + 2 Reduced ferredoxin [chloroplast] + [GL0501] MGDG(18:2(9Z,12Z)/16:2(7Z,10Z)), prokaryotic [chloroplastMembrane] -> 2 H2O, water [chloroplast] + 2 Oxidized ferredoxin [chloroplast] + [GL0501] MGDG(18:2(9Z,12Z)/16:3(7Z,10Z,13Z)), prokaryotic [chloroplastMembrane]
   Genes: ATBla_1_5G14400

26. sn-2 acyl-lipid omega-3 desaturase, chloroplastic (FAD7_8_h4_EXP_1), EC 1.14.19.35
   O2, oxygen [chloroplast] + 2 H+, proton [chloroplast] + 2 Reduced ferredoxin [chloroplast] + [GL0501] MGDG(18:2(9Z,12Z)/16:2(7Z,10Z)), prokaryotic [chloroplastMembrane] -> 2 H2O, water [chloroplast] + 2 Oxidized ferredoxin [chloroplast] + [GL0501] MGDG(18:3(9Z,12Z,15Z)/16:2(7Z,10Z)), prokaryotic [chloroplastMembrane]
   Genes: ATBla_1_3G19980

27. sn-2 acyl-lipid omega-3 desaturase, chloroplastic (FAD7_8_h6_EXP_1), EC 1.14.19.35
   O2, oxygen [chloroplast] + 2 H+, proton [chloroplast] + 2 Reduced ferredoxin [chloroplast] + [GL0501] MGDG(18:3(9Z,12Z,15Z)/16:2(7Z,10Z)), prokaryotic [chloroplastMembrane] -> 2 H2O, water [chloroplast] + 2 Oxidized ferredoxin [chloroplast] + [GL0501] MGDG(18:3(9Z,12Z,15Z)/16:3(7Z,10Z,13Z)), prokaryotic [chloroplastMembrane]
   Genes: ATBla_1_3G19980

28. sn-2 acyl-lipid omega-3 desaturase, chloroplastic (FAD7_8_h6_EXP_2), EC 1.14.19.35
   O2, oxygen [chloroplast] + 2 H+, proton [chloroplast] + 2 Reduced ferredoxin [chloroplast] + [GL0501] MGDG(18:3(9Z,12Z,15Z)/16:2(7Z,10Z)), prokaryotic [chloroplastMembrane] -> 2 H2O, water [chloroplast] + 2 Oxidized ferredoxin [chloroplast] + [GL0501] MGDG(18:3(9Z,12Z,15Z)/16:3(7Z,10Z,13Z)), prokaryotic [chloroplastMembrane]
   Genes: ATBla_1_5G14400

29. sn-2 acyl-lipid omega-3 desaturase, chloroplastic (FAD7_8_h4_EXP_2), EC 1.14.19.35
   O2, oxygen [chloroplast] + 2 H+, proton [chloroplast] + 2 Reduced ferredoxin [chloroplast] + [GL0501] MGDG(18:2(9Z,12Z)/16:2(7Z,10Z)), prokaryotic [chloroplastMembrane] -> 2 H2O, water [chloroplast] + 2 Oxidized ferredoxin [chloroplast] + [GL0501] MGDG(18:3(9Z,12Z,15Z)/16:2(7Z,10Z)), prokaryotic [chloroplastMembrane]
   Genes: ATBla_1_5G14400

30. omega-6 fatty acid desaturase, chloroplastic (FAD6_h5), EC 1.14.19.23
   O2, oxygen [chloroplast] + 2 H+, proton [chloroplast] + 2 Reduced ferredoxin [chloroplast] + [GL0501] MGDG(18:2(9Z,12Z)/16:1(7Z)), prokaryotic [chloroplastMembrane] -> 2 H2O, water [chloroplast] + 2 Oxidized ferredoxin [chloroplast] + [GL0501] MGDG(18:2(9Z,12Z)/16:2(7Z,10Z)), prokaryotic [chloroplastMembrane]
   Genes: ATBla_1_4G37880

31. omega-6 fatty acid desaturase, chloroplastic (FAD6_h8), EC 1.14.19.23
   O2, oxygen [chloroplast] + 2 H+, proton [chloroplast] + 2 Reduced ferredoxin [chloroplast] + [GL0501] DGDG(16:1(7Z)/16:1(7Z)) [chloroplastMembrane] -> 2 H2O, water [chloroplast] + 2 Oxidized ferredoxin [chloroplast] + [GL0501] DGDG(16:1(7Z)_16:2(7Z,10Z)) [chloroplastMembrane]
   Genes: ATBla_1_4G37880

32. omega-6 fatty acid desaturase, chloroplastic (FAD6_h9), EC 1.14.19.23
   O2, oxygen [chloroplast] + 2 H+, proton [chloroplast] + 2 Reduced ferredoxin [chloroplast] + [GL0501] DGDG(16:1(7Z)_16:2(7Z,10Z)) [chloroplastMembrane] -> 2 H2O, water [chloroplast] + 2 Oxidized ferredoxin [chloroplast] + [GL0501] DGDG(16:2(7Z,10Z)/16:2(7Z,10Z)) [chloroplastMembrane]
   Genes: ATBla_1_4G37880

33. sn-2 acyl-lipid omega-3 desaturase, chloroplastic (FAD7_8_h7_EXP_1), EC 1.14.19.35
   O2, oxygen [chloroplast] + 2 H+, proton [chloroplast] + 2 Reduced ferredoxin [chloroplast] + [GL0501] DGDG(16:2(7Z,10Z)/16:2(7Z,10Z)) [chloroplastMembrane] -> 2 H2O, water [chloroplast] + 2 Oxidized ferredoxin [chloroplast] + [GL0501] DGDG(16:2(7Z,10Z)/16:3(7Z,10Z,13Z)) [chloroplastMembrane]
   Genes: ATBla_1_3G19980

34. sn-2 acyl-lipid omega-3 desaturase, chloroplastic (FAD7_8_h7_EXP_2), EC 1.14.19.35
   O2, oxygen [chloroplast] + 2 H+, proton [chloroplast] + 2 Reduced ferredoxin [chloroplast] + [GL0501] DGDG(16:2(7Z,10Z)/16:2(7Z,10Z)) [chloroplastMembrane] -> 2 H2O, water [chloroplast] + 2 Oxidized ferredoxin [chloroplast] + [GL0501] DGDG(16:2(7Z,10Z)/16:3(7Z,10Z,13Z)) [chloroplastMembrane]
   Genes: ATBla_1_5G14400

35. sn-2 acyl-lipid omega-3 desaturase, chloroplastic (FAD7_8_h10_EXP_1), EC 1.14.19.35
   O2, oxygen [chloroplast] + 2 H+, proton [chloroplast] + 2 Reduced ferredoxin [chloroplast] + [GL0501] DGDG(18:2(9Z,12Z)/16:3(7Z,10Z,13Z)), prokaryotic [chloroplastMembrane] -> 2 H2O, water [chloroplast] + 2 Oxidized ferredoxin [chloroplast] + [GL0501] DGDG(18:3(9Z,12Z,15Z)/16:3(7Z,10Z,13Z)), prokaryotic [chloroplastMembrane]
   Genes: ATBla_1_3G19980

36. sn-2 acyl-lipid omega-3 desaturase, chloroplastic (FAD7_8_h10_EXP_2), EC 1.14.19.35
   O2, oxygen [chloroplast] + 2 H+, proton [chloroplast] + 2 Reduced ferredoxin [chloroplast] + [GL0501] DGDG(18:2(9Z,12Z)/16:3(7Z,10Z,13Z)), prokaryotic [chloroplastMembrane] -> 2 H2O, water [chloroplast] + 2 Oxidized ferredoxin [chloroplast] + [GL0501] DGDG(18:3(9Z,12Z,15Z)/16:3(7Z,10Z,13Z)), prokaryotic [chloroplastMembrane]
   Genes: ATBla_1_5G14400

37. digalactosyldiacylglycerol synthase (DGDGS_h1), EC 2.4.1.241
   UDP-alpha-D-galactose [chloroplast] + [GL0501] MGDG(16:0/16:0) [chloroplastMembrane] -> Uridine diphosphate [chloroplast] + H+, proton [chloroplast] + [GL0501] DGDG(16:0/16:0) [chloroplastMembrane]

38. monogalactosyldiacylglycerol synthase (MGDGS_h2), EC 2.4.1.46
   UDP-alpha-D-galactose [chloroplast] + [GL0201] DG(18:1(9Z)/16:0), prokaryotic [chloroplastMembrane] -> Uridine diphosphate [chloroplast] + H+, proton [chloroplast] + [GL0501] MGDG(18:1(9Z)/16:0), prokaryotic [chloroplastMembrane]